One subsystem of Pseudomonas_aeruginosa_M37351_SEED_model (liaochen1988/Source_code_for_Pseudomonas_Metabolomics_Paper), a genome-scale metabolic model of Pseudomonas aeruginosa: 6 reactions and 5 genes.
The model file names no subsystems; reactions are grouped by the subsystem or pathway that their identifiers have in BiGG, VMH, KEGG or MetaCyc, so a group may be only a fragment of its pathway.

reaction | equation | compartment | EC | gene rule | PMID
ATP:4-amino-5-hydroxymethyl-2-methylpyrimidine 5-phosphotransferase | ATP + Toxopyrimidine <=> ADP + H+ + 4-Amino-5-phosphomethyl-2-methylpyrimidine | cytosol_0 | 2.7.1.49 | fig|287.6623.peg.5497 | -
ATP:4-amino-2-methyl-5-phosphomethylpyrimidine phosphotransferase | ATP + H+ + 4-Amino-5-phosphomethyl-2-methylpyrimidine <=> ADP + 4-Amino-2-methyl-5-diphosphomethylpyrimidine | cytosol_0 | 2.7.4.7 | fig|287.6623.peg.5497 | -
2 methyl 4 amino 5 hydroxymethylpyrimidine diphosphate 4 methyl 5 2 phosphoethyl thiazole 2 methyl 4 aminopyridine 5 methenyltransferase | 4-Methyl-5--2-phosphoethyl-thiazole + 4-Amino-2-methyl-5-diphosphomethylpyrimidine <=> PPi + Thiamine phosphate | cytosol_0 | 2.5.1.3 | fig|287.6623.peg.5498 | -
ATP:thiamin-phosphate phosphotransferase | ATP + H+ + Thiamine phosphate <=> ADP + TPP | cytosol_0 | 2.7.4.16 | fig|287.6623.peg.1006 | -
glycine oxidase | Glycine => 3 H+ + Iminoglycine | cytosol_0 | 1.4.3.19 | fig|287.6623.peg.1160 | -
1-Deoxy-D-xylulose-5-phosphate pyruvate-lyase (carboxylating) | Pyruvate + H+ + Glyceraldehyde3-phosphate => CO2 + 1-deoxy-D-xylulose5-phosphate | cytosol_0 | 2.2.1.7 | fig|287.6623.peg.1013 | -

Subsystem: Thiamine metabolism